Exchange and demand reactions in Saccharomyces cerevisiae S288C
Subsystem of ecYeast9-basic (HanhanXioyoge/ECOMAP), a genome-scale metabolic model of Saccharomyces cerevisiae S288C. It holds 275 reactions.

Boundary reactions, extracellular, leaves the system: (1->3)-beta-D-glucan; (R)-carnitine; (R)-lactate; (R)-mevalonate; (R)-pantothenate; (R,R)-2,3-butanediol; (S)-3-methyl-2-oxopentanoate; (S)-lactate; (S)-malate; 1-(sn-glycero-3-phospho)-1D-myo-inositol; 1-acylglycerophosphocholine; 2'-deoxyadenosine; 2'-deoxyguanosine; 2'-deoxyinosine; 2'-deoxyuridine; 2-isopropylmalate; 2-methylbutanal; 2-methylbutanol; 2-methylbutyl acetate; 2-oxoglutarate; 2-phenylethanol; 3-methylbutanal; 4-aminobenzoate; 5-aminolevulinate; 5-formyltetrahydrofolic acid; 7,8-diaminononanoate; 8-amino-7-oxononanoate; 9H-xanthine; acetaldehyde; acetate; adenine; adenosine 3',5'-bismonophosphate; adenosine; allantoate; allantoin; trehalose; alpha-D-glucosamine 6-phosphate; biotin; carbon dioxide; choline; citrate; cytidine; cytosine; D-arabinose; D-fructose; D-galactose; D-galacturonate; D-glucitol; D-mannose; D-ribose; D-xylose; decanoate; deoxycytidine; dTTP; episterol; ergosterol; ethanol; ethanolamine; ethyl acetate; fecosterol; FMN; folate; formate; fumarate; gamma-aminobutyrate; glutathione disulfide; glutathione; glycerol; L-glycine; glycolaldehyde; glyoxylate; guanine; guanosine; hexadecanal; hypoxanthine; indol-3-ylacetaldehyde; inosine; isoamyl acetate; isoamylol; isobutanol; isobutyl acetate; isobutyraldehyde; L-alanine; L-arabinitol; L-arabinose; L-arginine; L-asparagine; L-aspartate; L-cysteine; L-glucitol; L-glutamate; L-glutamine; L-histidine; L-homoserine; L-isoleucine; L-leucine; L-lysine; L-methionine; L-phenylalanine; L-proline; L-serine; L-sorbose; L-threonine; L-tryptophan; L-tyrosine; L-valine; lanosterol; laurate; maltose; myo-inositol; N,N'-diformyldityrosine; nicotinate; NMN; octanoate; ornithine; oxaloacetate; palmitate; palmitoleate; pectin; phenethyl acetate; phenylacetaldehyde; putrescine; pyridoxine; pyruvate; riboflavin; S-adenosyl-L-methionine; S-methyl-L-methionine; sn-glycero-3-phosphocholine; spermidine; spermine; stearate; succinate; sucrose; sulphite; taurine; TDP; thiamine; TMP; thymidine; tryptophol; uracil; urea; uridine; xanthosine; xylitol; zymosterol; 14-demethyllanosterol; ergosta-5,7,22,24(28)-tetraen-3beta-ol; butyrate; hexanoate.
Boundary reactions, extracellular, leaves the system: oleate; myristate; raffinose; melibiose; cysteamine; methanol; Ala-Gly; 3-oxalomalate(3-); 6-O-alpha-D-glucopyranosyl-D-fructofuranose; 5-dehydro-D-gluconate; D-tagatose; turanose; D-glucose 6-phosphate; alpha-maltotriose; D-glucose 1-phosphate; methyl alpha-D-glucopyranoside; D-Glucosamine; glycerone; Ala-Gln; Ala-Leu; Gly-Gln; Ala-His; Gly-Asn; Ala-Glu; Gly-Met; Ala-Asp; Gly-Glu; Ala-Thr; Met-Ala; L-citrulline; 2-aminobutanoate; choline phosphate; glycerol 1-phosphate; 2-phospho-D-glyceric acid; GMP; 3-phospho-serine; O-phosphonatooxy-D-serine(2-); diphosphate; triphosphate; phosphoenolpyruvate; N(omega)-phospho-L-arginine; carbamoyl phosphate; O-phosphoethanolamine; cysteamine S-phosphate; guanosine 2'-monophosphate; glycerol 2-phosphate(2-); 3'-GMP; 2-phosphoglycolate; 6-phospho-D-gluconate; D-mannose 6-phosphate; 2',3'-cyclic; O(4)-phospho-L-tyrosine; O-phospho-L-threonine; 3-phosphonato-D-glycerate(3-); adenosine 2'-phosphate; 3'-AMP; 2',3'-cyclic; D-mannose 1-phosphate; AMP; N(alpha)-acetyl-L-methionine; L-Methionine S-oxide; 3-sulfino-L-alanine; N-acetyl-L-cysteine; L-cysteate; 2-hydroxyethane-1-sulfonate; acetoacetate; N-acetyl-L-glutamate; UMP; CMP; thymidine 5'-monophosphate; thymidine 3'-monophosphate; cytidine 2'-phosphate; uridine 2'-phosphate; 3'-UMP; 2',3'-cyclic; 2',3'-cyclic; ethyl hexanoate; ethyl octanoate; ethyl butanoate; hexyl acetate; ethyl decanoate; propanal; propanol; methional; methionol; (4-hydroxyphenyl)acetaldehyde; tyrosol; tyrosyl acetate; methionyl acetate; propyl acetate; ethyl propionate; hydrogen sulfide; alkanesulfonate; taurocholate; ethyl (2S)-lactate; ethyl (2R)-lactate; diethyl succinate; monoethyl succinate; ethyl benzoate; ethyl pyruvate; benzyl acetate; ethyl isobutyrate; ethyl 2-methylbutyrate; heme a.
Boundary reactions, extracellular, both ways: ammonium; D-glucose; H+; iron(2+); oxygen; phosphate; potassium; sodium; sulphate; H2O; chloride; Cu2(+); Mn(2+); Zn(2+); Mg(2+); Ca(2+).
Boundary reactions, extracellular, closed by default: bicarbonate.
Boundary reactions, cytoplasm, leaves the system: biomass.
Boundary reactions, cytoplasm, closed by default: lipid backbone; lipid chain.
Boundary reactions, cytoplasm, enters the system: prot_pool.